Fatty acid synthesis in an organism or community that the file does not name
Subsystem of 1432_or_mb1_mdr_rdr_dp_mb2_lib_bz_fix (JorgeAEP/JorgeEspejel_MasterThesis), a genome-scale metabolic model of an organism or community that the file does not name. It holds 3 reactions and 4 genes.
The model file names no subsystems; reactions are grouped by the subsystem or pathway that their identifiers have in BiGG, VMH, KEGG or MetaCyc, so a group may be only a fragment of its pathway.

1. B-ketoacyl synthetase (octadecanoate), EC 2.3.1.41
   Acetyl-CoA + 23 H+ + 8 Malonyl CoA + 16 NADPH → 8 CO2 + 9 CoA + 7 H2O + 16 NADP+ + Octadecanoate (n-C18:0)  (cytosol)
   Genes: (KOCFGI_00637 and KOCFGI_00640 and KOCFGI_03006) or (KOCFGI_00254 and KOCFGI_00637 and KOCFGI_00640 and KOCFGI_03006)
   MetaNetX MNXR100911

2. B-ketoacyl synthetase (n-C18:1)
   Acetyl-CoA + 22 H+ + 8 Malonyl CoA + 15 NADPH → 8 CO2 + 9 CoA + 7 H2O + 15 NADP+ + Octadecenoate (n-C18:1)  (cytosol)
   Genes: (KOCFGI_00637 and KOCFGI_00640 and KOCFGI_03006) or (KOCFGI_00254 and KOCFGI_00637 and KOCFGI_00640 and KOCFGI_03006)
   MetaNetX MNXR100915

3. B-ketoacyl synthetase (n-C16:1)
   Acetyl-CoA + 19 H+ + 7 Malonyl CoA + 13 NADPH → 7 CO2 + 8 CoA + 6 H2O + Hexadecenoate (n-C16:1) + 13 NADP+  (cytosol)
   Genes: (KOCFGI_00637 and KOCFGI_00640 and KOCFGI_03006) or (KOCFGI_00254 and KOCFGI_00637 and KOCFGI_00640 and KOCFGI_03006)
   MetaNetX MNXR100923